One subsystem of AGORA2 Coprobacillus sp D7, a genome-scale metabolic model of Coprobacillus sp D7, version 2.01: 3 reactions and 2 genes.

1. Dimethylallyltranstransferase, EC 2.5.1.1
   Dimethylallyl diphosphate + Isopentenyl diphosphate → Geranyl diphosphate + Diphosphate  (cytosol)
   Genes: 556270.3.peg.1349

2. Geranyltranstransferase, EC 2.5.1.10
   Geranyl diphosphate + Isopentenyl diphosphate → Farnesyl diphosphate + Diphosphate  (cytosol)
   Genes: 556270.3.peg.1349

3. Farnesyltranstransferase, EC 2.5.1.29
   Farnesyl diphosphate + Isopentenyl diphosphate → 2-trans,6-trans,10-trans-geranylgeranyl diphosphate(3-) + Diphosphate  (cytosol)
   Genes: 556270.3.peg.109

Subsystem: Cholesterol metabolism